blankName (JBiaggi/GECKO): Nicotinate and nicotinamide metabolism
Organism: Yarrowia lipolytica CLIB122
28 reactions and 15 genes.

1. NAD kinase
   NAD + ATP + 0.033224 prot_Q6C4T0 => H+_p+1 + ADP + NADP(+)  (cytoplasm)
   Genes: YALI0E23991g

2. NAPRtase
   H+_p+1 + PRPP + nicotinate + 48.3077 prot_Q6CG74 => diphosphate + nicotinate D-ribonucleotide  (cytoplasm)
   Genes: YALI0B00220g

3. nicotinate-nucleotide adenylyltransferase
   H+_p+1 + ATP + nicotinate D-ribonucleotide + 0.274608 prot_Q6C4M1 => diphosphate + deamido-NAD(+)  (cytoplasm)
   Genes: YALI0E25652g

4. NAD synthase
   L-glutamine + ATP + H2O + deamido-NAD(+) + 3.43316 prot_Q6CGE0 => H+_p+1 + NAD + diphosphate + L-glutamate + AMP  (cytoplasm)
   Genes: YALI0A20108g

5. nicotinamide-nucleotide adenylyltransferase
   H+_p+1 + ATP + NMN + 0.274608 prot_Q6C4M1 => NAD + diphosphate  (cytoplasm)
   Genes: YALI0E25652g

6. nicotinate-nucleotide diphosphorylase (carboxylating)
   2 H+_p+1 + PRPP + quinolinate + 110.641 prot_Q6C6R1 => diphosphate + carbon dioxide + nicotinate D-ribonucleotide  (cytoplasm)
   Genes: YALI0E07073g

7. nucleotidase (nicotinate D-ribonucleotide)
   H2O + nicotinate D-ribonucleotide + 1.65419 prot_Q6CHJ3 => nicotinate D-ribonucleoside + phosphate  (cytoplasm)
   Genes: YALI0A08217g

8. purine-nucleoside phosphorylase (nicotinate)
   nicotinate D-ribonucleoside + phosphate + 0.834667 prot_standard => H+_p+1 + nicotinate + alpha-D-ribose 1-phosphate  (cytoplasm)

9. purine-nucleoside phosphorylase (nicotinate) (reversible)
   H+_p+1 + nicotinate + alpha-D-ribose 1-phosphate + 0.834667 prot_standard => nicotinate D-ribonucleoside + phosphate  (cytoplasm)

10. nicotinate riboside kinase
   ATP + nicotinate D-ribonucleoside + 0.0136684 prot_Q6CHJ3 => H+_p+1 + ADP + nicotinate D-ribonucleotide  (cytoplasm)
   Genes: YALI0A08217g

11. nucleotidase (nicotinate D-ribonucleotide)
   H2O + nicotinate D-ribonucleotide + 0.824712 prot_Q6CBD2 => nicotinate D-ribonucleoside + phosphate  (cytoplasm)
   Genes: YALI0C19866g

12. nicotinate riboside kinase
   ATP + nicotinate D-ribonucleoside + 0.0138236 prot_Q6CBD2 => H+_p+1 + ADP + nicotinate D-ribonucleotide  (cytoplasm)
   Genes: YALI0C19866g

13. NAD kinase
   NAD + ATP + 0.0515372 prot_Q6C4C6 => H+_p+1 + ADP + NADP(+)  (cytoplasm)
   Genes: YALI0E27874g

14. NAD kinase
   NAD [mitochondrion] + ATP [mitochondrion] + 0.033224 prot_Q6C4T0 [cytoplasm] => NADP(+) [mitochondrion] + ADP [mitochondrion] + H+_p+1 [mitochondrion]
   Genes: YALI0E23991g

15. NAPRtase
   H+_p+1 [mitochondrion] + nicotinate [mitochondrion] + PRPP [mitochondrion] + 48.3077 prot_Q6CG74 [cytoplasm] => diphosphate [mitochondrion] + nicotinic acid D-ribonucleotide [mitochondrion]
   Genes: YALI0B00220g

16. nicotinate-nucleotide diphosphorylase (carboxylating)
   2 H+_p+1 [mitochondrion] + PRPP [mitochondrion] + quinolinate [mitochondrion] + 110.641 prot_Q6C6R1 [cytoplasm] => diphosphate [mitochondrion] + carbon dioxide [mitochondrion] + nicotinic acid D-ribonucleotide [mitochondrion]
   Genes: YALI0E07073g

17. NAD kinase
   NAD [mitochondrion] + ATP [mitochondrion] + 0.0515372 prot_Q6C4C6 [cytoplasm] => NADP(+) [mitochondrion] + ADP [mitochondrion] + H+_p+1 [mitochondrion]
   Genes: YALI0E27874g

18. NAD kinase
   NAD [mitochondrion] + ATP [mitochondrion] + 14.4011 prot_Q6C5H7 [cytoplasm] => NADP(+) [mitochondrion] + ADP [mitochondrion] + H+_p+1 [mitochondrion]
   Genes: YALI0E17963g

19. NADH kinase
   NADH + ATP + 0.033224 prot_Q6C4T0 => H+_p+1 + ADP + NADPH  (cytoplasm)
   Genes: YALI0E23991g

20. NADH kinase
   NADH + ATP + 0.0515372 prot_Q6C4C6 => H+_p+1 + ADP + NADPH  (cytoplasm)
   Genes: YALI0E27874g

21. NADH kinase mitochondrial
   NADH [mitochondrion] + ATP [mitochondrion] + 0.033224 prot_Q6C4T0 [cytoplasm] => NADPH [mitochondrion] + ADP [mitochondrion] + H+_p+1 [mitochondrion]
   Genes: YALI0E23991g

22. NADH kinase mitochondrial
   NADH [mitochondrion] + ATP [mitochondrion] + 0.0515372 prot_Q6C4C6 [cytoplasm] => NADPH [mitochondrion] + ADP [mitochondrion] + H+_p+1 [mitochondrion]
   Genes: YALI0E27874g

23. NADH kinase mitochondrial
   NADH [mitochondrion] + ATP [mitochondrion] + 0.751363 prot_Q6C5H7 [cytoplasm] => NADPH [mitochondrion] + ADP [mitochondrion] + H+_p+1 [mitochondrion]
   Genes: YALI0E17963g

24. nicotinamidase
   H2O + nicotinamide + 1.62288 prot_Q6CG92 => ammonium + nicotinate  (cytoplasm)
   Genes: YALI0A21153g

25. nicotinamide N-methyltransferase
   S-adenosyl-L-methionine + nicotinamide + 12.4884 prot_Q6CHE9 => S-adenosyl-L-homocysteine + 1-methylnicotinamide  (cytoplasm)
   Genes: YALI0A09636g

26. purine-nucleoside phosphorylase
   phosphate + nicotinamide ribose + 0.0779856 prot_Q6BZX6 + 0.0876981 prot_Q6C307 + 0.0839544 prot_Q6CES3 => H+_p+1 + nicotinamide + alpha-D-ribose 1-phosphate  (cytoplasm)
   Genes: YALI0F03597g and YALI0F30129g and YALI0B13420g

27. ribosylnicotinamide kinase
   ATP + nicotinamide ribose + 3.63731 prot_Q6CEL5 => H+_p+1 + ADP + NMN  (cytoplasm)
   Genes: YALI0B14729g

28. nucleotidase (NMN)
   H2O + NMN + 1.59111 prot_Q6BZX6 => phosphate + nicotinamide ribose  (cytoplasm)
   Genes: YALI0F30129g